Lactobacillus paracasei strain DPC4206 (Tjmoutinho/Lactobacillus): beta-Alanine metabolism
Organism: Lacticaseibacillus paracasei
3 reactions and 4 genes.
The model file names no subsystems; reactions are grouped by the subsystem or pathway that their identifiers have in BiGG, VMH, KEGG or MetaCyc, so a group may be only a fragment of its pathway.

reaction | equation | compartment | EC | gene rule | PMID
rxn00658_c: N-Acetyl-beta-alanine amidohydrolase | H2O + N-Acetyl-beta-alanine <=> Acetate + beta-Alanine | cytosol | 3.5.1.21 | 1597__SBML_DOTqSBML_DOT__peg_._1581 or 1597__SBML_DOTqSBML_DOT__peg_._307 | -
rxn00653_c: 3-aminopropanal:NAD+ oxidoreductase | NADH + 2 H+ + beta-Alanine <=> H2O + NAD + 3-Aminopropanal | cytosol | 1.2.1.-, 1.2.1.19, 1.2.1.3 | 1597__SBML_DOTqSBML_DOT__peg_._2674 | -
rxn02182_c: beta-alanyl-CoA ammonia-lyase (acryloyl-CoA-forming) | beta-Alanyl-CoA <=> NH3 + Acrylyl-CoA | cytosol | 4.3.1.6 | 1597__SBML_DOTqSBML_DOT__peg_._3117 | -